One subsystem of sf301 (PaulineGHG/aucomana), a genome-scale metabolic model of an organism or community that the file does not name: 6 reactions and 8 genes.

reaction | equation | compartment | EC | gene rule | PMID
glutamate tRNA synthetase, catalytic subunit | a tRNAglu + ATP + L-glutamate -> an L-glutamyl-[tRNAGlu] + diphosphate + AMP | cytosol | - | (SF0136) or (SF2462) or (SF0613) | -
glutamyl-tRNA reductase | an L-glutamyl-[tRNAGlu] + NADPH + H+ -> (S)-4-amino-5-oxopentanoate + NADP+ + a tRNAglu | cytosol | - | SF1213 | -
glutamate-1-semialdehyde aminotransferase (aminomutase) | (S)-4-amino-5-oxopentanoate -> 5-aminolevulinate | cytosol | - | SF0146 | -
5-aminolevulinate dehydratase; porphobilinogen synthase | 2 5-aminolevulinate -> 2 H2O + H+ + porphobilinogen | cytosol | - | SF0249 | -
Porphobilinogen ammonia-lyase (polymerizing) | 4 porphobilinogen + H2O -> preuroporphyrinogen + 4 ammonium | cytosol | - | SF3877 | -
uroporphyrinogen III synthase | preuroporphyrinogen -> H2O + uroporphyrinogen-III | cytosol | - | SF3876 | -

Genes: SF0136, SF2462, SF0613, SF1213, SF0146, SF3877, SF0249, SF3876

Subsystem: tetrapyrrole biosynthesis I (from glutamate)